Phenylalanine, tyrosine and tryptophan biosynthesis in Vibrio campbellii ATCC BAA-1116
Subsystem of KBase model GCF_000017705.1, a genome-scale metabolic model of Vibrio campbellii ATCC BAA-1116. It holds 18 reactions and 19 genes.
The model file names no subsystems; reactions are grouped by the subsystem or pathway that their identifiers have in BiGG, VMH, KEGG or MetaCyc, so a group may be only a fragment of its pathway.

1. ATP:shikimate 3-phosphotransferase, EC 2.7.1.71
   ATP + Shikimate <=> ADP + H+ + 3-phosphoshikimate  (cytosol)
   Genes: VIBHAR_RS00130

2. Phosphoenolpyruvate:3-phosphoshikimate 5-O-(1-carboxyvinyl)-transferase, EC 2.5.1.19
   Phosphoenolpyruvate + 3-phosphoshikimate <=> Phosphate + 5-O--1-Carboxyvinyl-3-phosphoshikimate  (cytosol)
   Genes: VIBHAR_RS07395

3. 5-O-(1-Carboxyvinyl)-3-phosphoshikimate phosphate-lyase (chorismate-forming), EC 4.2.3.5
   5-O--1-Carboxyvinyl-3-phosphoshikimate => Phosphate + Chorismate  (cytosol)
   Genes: VIBHAR_RS14525

4. Chorismate pyruvate-lyase (amino-accepting), EC 4.1.3.27
   L-Glutamine + Chorismate => Pyruvate + L-Glutamate + H+ + Anthranilate  (cytosol)
   Genes: VIBHAR_RS12915 and VIBHAR_RS12920

5. N-(5-Phospho-D-ribosyl)anthranilate:pyrophosphate phosphoribosyl-transferase, EC 2.4.2.18
   Anthranilate + PRPP => PPi + H+ + N-5-phosphoribosyl-anthranilate  (cytosol)
   Genes: VIBHAR_RS12925

6. N-(5-Phospho-beta-D-ribosyl)anthranilate ketol-isomerase, EC 5.3.1.24
   N-5-phosphoribosyl-anthranilate <=> 1-(2-carboxyphenylamino)-1-deoxyribulose 5-phosphate  (cytosol)
   Genes: VIBHAR_RS12930

7. 1-(2-Carboxyphenylamino)-1-deoxy-D-ribulose-5-phosphate carboxy-lyase(cyclizing), EC 4.1.1.48
   H+ + 1-(2-carboxyphenylamino)-1-deoxyribulose 5-phosphate => H2O + CO2 + Indoleglycerol phosphate  (cytosol)
   Genes: VIBHAR_RS12930

8. (1S,2R)-1-C-(indol-3-yl)glycerol 3-phosphate D-glyceraldehyde-3-phosphate-lyase, EC 4.1.2.8, 4.2.1.20
   Indoleglycerol phosphate <=> Glyceraldehyde3-phosphate + indol  (cytosol)
   Genes: VIBHAR_RS12935 and VIBHAR_RS12940

9. L-serine hydro-lyase (adding indole; L-tryptophan-forming), EC 4.2.1.122, 4.2.1.20
   L-Serine + indol => H2O + L-Tryptophan  (cytosol)
   Genes: VIBHAR_RS12935 and VIBHAR_RS12940

10. chorismate pyruvate-lyase (amino-accepting; anthranilate-forming), EC 4.1.3.27
   NH3 + Chorismate => H2O + Pyruvate + H+ + Anthranilate  (cytosol)
   Genes: VIBHAR_RS12915 and VIBHAR_RS12920

11. Chorismate pyruvatemutase, EC 5.4.99.5
   Chorismate => Prephenate  (cytosol)

12. Prephenate:NAD+ oxidoreductase(decarboxylating), EC 1.3.1.12
   NAD + Prephenate => NADH + CO2 + p-hydroxyphenylpyruvate  (cytosol)
   Genes: VIBHAR_RS04705

13. Prephenate:NADP+ oxidoreductase(decarboxylating), EC 1.3.1.13
   NADP + Prephenate => NADPH + CO2 + p-hydroxyphenylpyruvate  (cytosol)
   Genes: VIBHAR_RS04705

14. prephenate hydro-lyase (decarboxylating; phenylpyruvate-forming), EC 4.2.1.51, 4.2.1.91
   H+ + Prephenate => H2O + CO2 + Phenylpyruvate  (cytosol)
   Genes: (VIBHAR_RS04745 and VIBHAR_RS22975) or VIBHAR_RS01950

15. Shikimate:NADP+ 3-oxidoreductase, EC 1.1.1.25, 1.1.1.282
   NADP + Shikimate <=> NADPH + H+ + 3-Dehydroshikimate  (cytosol)
   Genes: VIBHAR_RS01785

16. Phosphoenolpyruvate:D-erythrose-4-phosphate C-(1-carboxyvinyl)transferase (phosphate hydrolysing, 2-carboxy-2-oxoethyl-forming), EC 2.5.1.54, 4.1.2.15
   H2O + Phosphoenolpyruvate + D-Erythrose4-phosphate => Phosphate + DAHP  (cytosol)
   Genes: VIBHAR_RS24020 and VIBHAR_RS11075 and VIBHAR_RS04700

17. 2-Dehydro-3-deoxy-D-arabino-heptonate 7-phosphate phosphate-lyase (cyclyzing), EC 4.2.3.4
   DAHP => Phosphate + 5-Dehydroquinate  (cytosol)
   Genes: VIBHAR_RS00125

18. 3-Dehydroquinate hydro-lyase, EC 4.2.1.10
   5-Dehydroquinate => H2O + 3-Dehydroshikimate  (cytosol)
   Genes: VIBHAR_RS00825

Genes: VIBHAR_RS12935, VIBHAR_RS12940, VIBHAR_RS00130, VIBHAR_RS04705, VIBHAR_RS00125, VIBHAR_RS12915, VIBHAR_RS12920, VIBHAR_RS01785, VIBHAR_RS04745, VIBHAR_RS22975, VIBHAR_RS01950, VIBHAR_RS14525, VIBHAR_RS12930, VIBHAR_RS12925, VIBHAR_RS07395, VIBHAR_RS00825, VIBHAR_RS24020, VIBHAR_RS11075, VIBHAR_RS04700